One subsystem of OptFlux repository model iND750, a genome-scale metabolic model of Saccharomyces cerevisiae S288C: 29 reactions and 21 genes.

reaction | equation | compartment | EC | gene rule | PMID
_4-amino-4-deoxychorismate synthase | chorismate + L-Glutamine => 4-amino-4-deoxychorismate + L-Glutamate | cytosol | 2.6.1.85 | ABZ1 | -
_4-aminobenzoate synthase | 4-amino-4-deoxychorismate => 4-Aminobenzoate + H+ + Pyruvate | cytosol | 4.1.3.38 | - | -
dihydrofolate synthase | ATP + Dihydropteroate + L-Glutamate => ADP + 7,8-Dihydrofolate + Phosphate | cytosol | 6.3.2.12 | - | -
dihydrofolate reductase (irreversible) | 7,8-Dihydrofolate + H+ + NADPH => NADP+ + 5,6,7,8-Tetrahydrofolate | cytosol | 1.5.1.3 | DFR1 | -
formate-tetrahydrofolate ligase | ATP + Formate + 5,6,7,8-Tetrahydrofolate <=> 10-Formyltetrahydrofolate + ADP + Phosphate | cytosol | 6.3.4.3 | ADE3 | -
methenyltetrahydrofolate cyclohydrolase | H2O + 5,10-Methenyltetrahydrofolate <=> 10-Formyltetrahydrofolate | cytosol | 3.5.4.9 | ADE3 | -
Tetrahydrofolate:L-glutamate gamma-ligase (ADP-forming) | ATP + L-Glutamate + 5,6,7,8-Tetrahydrofolate <=> ADP + H+ + Phosphate + Tetrahydrofolyl-[Glu](2) | cytosol | 6.3.2.17 | (RMA1) or (FOL3) or (MET7) | -
aspartate oxidase | L-Aspartate [cytosol] + FAD [mitochondria] => FADH2 [mitochondria] + Iminoaspartate [cytosol] | several | 1.4.3.16 | - | -
quinolinate synthase | Dihydroxyacetone phosphate + Iminoaspartate => H+ + 2 H2O + Phosphate + Quinolinate | cytosol | 2.5.1.72 | - | -
dihydrofolate reductase, mitochondrial | 7,8-Dihydrofolate + H+ + NADPH => NADP+ + 5,6,7,8-Tetrahydrofolate | mitochondria | 1.5.1.3 | DFR1 | -
formate-tetrahydrofolate ligase, mitochondrial | ATP + Formate + 5,6,7,8-Tetrahydrofolate <=> 10-Formyltetrahydrofolate + ADP + Phosphate | mitochondria | 6.3.4.3 | MIS1 | -
Methionyl-tRNA formyltransferase, mitochondrial | 10-Formyltetrahydrofolate + L-Methionyl-tRNA (Met) => N-Formylmethionyl-tRNA + H+ + 5,6,7,8-Tetrahydrofolate | mitochondria | 2.1.2.9 | FMT1 | -
methenyltetrahydrifikate cyclohydrolase, mitochondrial | H2O + 5,10-Methenyltetrahydrofolate <=> 10-Formyltetrahydrofolate | mitochondria | 3.5.4.9 | MIS1 | -
dihydroneopterin aldolase | Dihydroneopterin => 2-Amino-4-hydroxy-6-hydroxymethyl-7,8-dihydropteridine + Glycolaldehyde + H+ | mitochondria | 4.1.2.25 | FOL1 | -
dihydropteroate synthase, mitochondrial | 2-Amino-4-hydroxy-6-hydroxymethyl-7,8-dihydropteridine + 4-Aminobenzoate => Dihydropteroate + H2O | mitochondria | 2.5.1.15 | FOL1 | -
_2-amino-4-hydroxy-6-hydroxymethyldihydropteridine diphosphokinase, mitochondrial | 2-Amino-4-hydroxy-6-hydroxymethyl-7,8-dihydropteridine + ATP => 2-Amino-4-hydroxy-6-hydroxymethyl-7,8-dihydropteridine diphosphate + AMP + H+ | mitochondria | 2.7.6.3 | FOL1 | -
dihydropteroate synthase, mitochondrial | 2-Amino-4-hydroxy-6-hydroxymethyl-7,8-dihydropteridine diphosphate + 4-Aminobenzoate => Dihydropteroate + Diphosphate | mitochondria | 2.5.1.15 | FOL1 | -
_5-formethyltetrahydrofolate cyclo-ligase | 5-Formyltetrahydrofolate + ATP => ADP + 5,10-Methenyltetrahydrofolate + Phosphate | cytosol | 6.3.3.2 | FAU1 | -
methylenetetrahydrofolate dehydrogenase (NADP) | 5,10-Methylenetetrahydrofolate + NADP+ <=> H+ + 5,10-Methenyltetrahydrofolate + NADPH | cytosol | 1.5.1.5 | ADE3 | -
_5-Formyltetrahydrofolate:10-Formyltetrahydrofolate isomerase | 5-Formyltetrahydrofolate + ATP + H2O => 10-Formyltetrahydrofolate + ADP + Phosphate | cytosol | - | - | -
GTP cyclohydrolase I | GTP + H2O => 2-Amino-4-hydroxy-6-(erythro-1,2,3-trihydroxypropyl)dihydropteridine triphosphate + Formate | cytosol | 3.5.4.16 | FOL2 | -
alkaline phosphatase (Dihydroneopterin) | 2-Amino-4-hydroxy-6-(erythro-1,2,3-trihydroxypropyl)dihydropteridine triphosphate + 3 H2O => Dihydroneopterin + 2 H+ + 3 Phosphate | cytosol | 3.1.3.1 | PHO8 | -
Dihydroneopterin triphosphate pyrophosphatase | 2-Amino-4-hydroxy-6-(erythro-1,2,3-trihydroxypropyl)dihydropteridine triphosphate + H2O => Dihydroneopterin monophosphate + H+ + Diphosphate | cytosol | 3.6.1.67 | - | -
Dihydroneopterin monophosphate dephosphorylase | Dihydroneopterin monophosphate + H2O => Dihydroneopterin + Phosphate | cytosol | 3.6.1, 3.6.1.- | GET3 | -
methylenetetrahydrofolate dehydrogenase (NAD) | 5,10-Methylenetetrahydrofolate + NAD+ => H+ + 5,10-Methenyltetrahydrofolate + NADH | cytosol | 1.5.1.15 | MTD1 | -
methylenetetrahydrofolate dehydrogenase (NADP), mitochondrial | 5,10-Methylenetetrahydrofolate + NADP+ <=> H+ + 5,10-Methenyltetrahydrofolate + NADPH | mitochondria | 1.5.1.5 | MIS1 | -
tetrahydrofolate aminomethyltransferase, mitochondrial | H2O + 5,10-Methenyltetrahydrofolate => 5-Formyltetrahydrofolate + H+ | mitochondria | 2.1.2.10 | (GCV1) and (GCV2) and (GCV3) and (PDB1 and PDA1) | -
_5-formethyltetrahydrofolate cyclo-ligase, mitochondrial | 5-Formyltetrahydrofolate + ATP => ADP + 5,10-Methenyltetrahydrofolate + Phosphate | mitochondria | 6.3.3.2 | - | -
_5,10-methylenetetrahydrofolatereductase (NADPH) | H+ + 5,10-Methylenetetrahydrofolate + NADPH => 5-Methyltetrahydrofolate + NADP+ | cytosol | 1.5.1.20 | (MET12) or (MET13) | -

Subsystem: Folate Metabolism